Carbon fixation in photosynthetic organisms in Psychroflexus torquis (strain ATCC 700755 / ACAM 623)
Subsystem of Path2Models BMID000000142703, a genome-scale metabolic model of Psychroflexus torquis (strain ATCC 700755 / ACAM 623). It holds 19 reactions and 19 genes.
The model assigns no subsystems; reactions are grouped by the KEGG pathway of their KEGG reaction, so a group may be only a fragment of its pathway. Arrows are two-way because the pipeline did not curate directions.

reaction | equation | compartment | EC | gene rule | PMID
MNXR2184_i: D-fructose-1,6-bisphosphate D-glyceraldehyde-3-phosphate-lyase (glycerone-phosphate-forming) | D-fructofuranose 1,6-bisphosphate(4-) ⇌ D-glyceraldehyde 3-phosphate + glycerone phosphate | intracellular | 4.1.2.13 | P700755_000084 | -
MNXR2549_i: D-glyceraldehyde-3-phosphate:NAD+ oxidoreductase (phosphorylating) | H(+) + NADH(2-) + 3-phosphonato-D-glyceroyl phosphate(4-) ⇌ D-glyceraldehyde 3-phosphate + NAD(+) + phosphate | intracellular | 1.2.1.12, 1.2.1.13, 1.2.1.59 | P700755_000107 or P700755_003349 or P700755_003515 | -
MNXR5115_i: D-glyceraldehyde-3-phosphate aldose-ketose-isomerase | glycerone phosphate ⇌ D-glyceraldehyde 3-phosphate | intracellular | 5.3.1.1 | P700755_003601 | -
MNXR56324_i: Sedoheptulose-7-phosphate:D-glyceraldehyde-3-phosphate glycolaldehyde transferase | sedoheptulose 7-phosphate(2-) + D-glyceraldehyde 3-phosphate ⇌ D-xylulose 5-phosphate(2-) + D-ribose 5-phosphate | intracellular | 2.2.1.1 | P700755_002610 or P700755_002611 | -
MNXR55894_i: D-ribose-5-phosphate aldose-ketose-isomerase | D-ribulose 5-phosphate(2-) ⇌ D-ribose 5-phosphate | intracellular | 5.3.1.20, 5.3.1.6 | P700755_001882 | -
MNXR4653_i: D-Ribulose-5-phosphate 3-epimerase | D-xylulose 5-phosphate(2-) ⇌ D-ribulose 5-phosphate(2-) | intracellular | 5.1.3.1 | P700755_003105 | -
MNXR35646_i: D-Fructose 6-phosphate:D-glyceraldehyde-3-phosphate glycolaldehyde transferase | D-xylulose 5-phosphate(2-) + D-erythrose 4-phosphate(2-) ⇌ D-glyceraldehyde 3-phosphate + beta-D-fructofuranose 6-phosphate(2-) | intracellular | 2.2.1.1 | P700755_002610 or P700755_002611 | -
MNXR2550_i: D-glyceraldehyde-3-phosphate:NADP+ oxidoreductase (phosphorylating) | H(+) + 3-phosphonato-D-glyceroyl phosphate(4-) + NADPH ⇌ NADP(+) + D-glyceraldehyde 3-phosphate + phosphate | intracellular | 1.2.1.13, 1.2.1.59 | P700755_000107 or P700755_003349 or P700755_003515 | -
MNXR3471_i: (S)-Malate:NADP+ oxidoreductase(oxaloacetate-decarboxylating) | CO(2) + pyruvate + NADPH ⇌ NADP(+) + (S)-malate | intracellular | 1.1.1.38, 1.1.1.39, 1.1.1.40, 4.1.1.3 | P700755_002173 | -
MNXR3464_i: (S)-malate:NAD+ oxidoreductase | H(+) + NADH(2-) + oxaloacetate ⇌ NAD(+) + (S)-malate | intracellular | 1.1.1.299, 1.1.1.37, 1.1.1.38 | P700755_002629 | -
MNXR3470_i: (S)-malate:NAD+ oxidoreductase (decarboxylating) | NAD(+) + (S)-malate ⇌ NADH(2-) + CO(2) + pyruvate | intracellular | 1.1.1.38, 1.1.1.39, 1.1.1.40, 4.1.1.3 | P700755_002173 | -
MNXR4383_i: ATP:oxaloacetate carboxy-lyase (transphosphorylating;phosphoenolpyruvate-forming) | CO(2) + ADP + phosphoenolpyruvate ⇌ ATP + oxaloacetate | intracellular | 4.1.1.49 | P700755_001043 | -
MNXR32641_i: L-Aspartate:2-oxoglutarate aminotransferase | oxaloacetate + L-glutamate ⇌ 2-oxoglutarate + L-aspartate(1-) | intracellular | 2.6.1.1 | P700755_000395 or P700755_002698 | -
MNXR32635_i: L-Alanine:2-oxoglutarate aminotransferase | pyruvate + L-glutamate ⇌ 2-oxoglutarate + L-alanine zwitterion | intracellular | 2.6.1.2 | P700755_000287 or P700755_003881 or P700755_000395 or P700755_002698 | -
MNXR4381_i: phosphate:oxaloacetate carboxy-lyase (adding phosphate;phosphoenolpyruvate-forming) | H(+) + oxaloacetate + phosphate ⇌ CO(2) + H2O + phosphoenolpyruvate | intracellular | 4.1.1.31 | P700755_001043 | -
MNXR3468_i: (S)-malate:NADP+ oxidoreductase | H(+) + oxaloacetate + NADPH ⇌ NADP(+) + (S)-malate | intracellular | 1.1.1.299, 1.1.1.82 | P700755_002629 | -
MNXR39683_i: D-Fructose-1,6-bisphosphate 1-phosphohydrolase | H2O + D-fructofuranose 1,6-bisphosphate(4-) ⇌ beta-D-fructofuranose 6-phosphate(2-) + phosphate | intracellular | 3.1.3.11 | P700755_002467 or P700755_003514 | -
MNXR2186_i: Sedoheptulose 1,7-bisphosphate D-glyceraldehyde-3-phosphate-lyase | D-erythrose 4-phosphate(2-) + glycerone phosphate ⇌ sedoheptulose 1,7-bisphosphate(4-) | intracellular | 4.1.2.-, 4.1.2.13 | P700755_000084 | -
MNXR4189_i: ATP:3-phospho-D-glycerate 1-phosphotransferase | 3-phosphonato-D-glyceroyl phosphate(4-) + ADP ⇌ 3-phospho-D-glycerate + ATP | intracellular | 2.7.2.3 | P700755_001887 | -

Genes: P700755_000084, P700755_000107, P700755_003349, P700755_003515, P700755_003601, P700755_002467, P700755_003514, P700755_001887, P700755_001043, P700755_002629, P700755_002610, P700755_002611, P700755_001882, P700755_003105, P700755_000395, P700755_002698, P700755_002173, P700755_000287, P700755_003881